Path2Models BMID000000141348: Naphthalene degradation
Organism: Stenotrophomonas maltophilia (strain K279a)
2 reactions and 1 gene.
The model assigns no subsystems; reactions are grouped by the KEGG pathway of their KEGG reaction, so a group may be only a fragment of its pathway. Arrows are two-way because the pipeline did not curate directions.

- H(+) + NADH(2-) + 1-naphthaldehyde <-> (1-naphthyl)methanol + NAD(+) in the intracellular. 1-hydroxymethylnaphthalene:NAD+ oxidoreductase (EC 1.1.1.1), encoded by Smlt3978.
- H(+) + NADH(2-) + 2-naphthaldehyde <-> (2-naphthyl)methanol + NAD(+) in the intracellular. (2-naphthyl)methanol:NAD+ oxidoreductase (EC 1.1.1.1, 1.1.1.90), encoded by Smlt3978.